One subsystem of Zea_mays_SEED_model (dengxiao01/model_contorl), a genome-scale metabolic model of Zea mays: 4 reactions.
The model file names no subsystems; reactions are grouped by the subsystem or pathway that their identifiers have in BiGG, VMH, KEGG or MetaCyc, so a group may be only a fragment of its pathway.

- 3 H+ + 3 Malonyl-CoA + 4-Coumaroyl-CoA -> 4 CoA + 3 CO2 + Isosalipurpol in the cytosol_0. Malonyl-CoA:4-Coumaroyl-CoA malonyltransferase(cyclizing) (EC 2.3.1.74), encoded by unknown gene.
- 3 H+ + 3 Malonyl-CoA + 4-Coumaroyl-CoA -> 4 CoA + 3 CO2 + Isosalipurpol in the nucleus_0. Malonyl-CoA:4-Coumaroyl-CoA malonyltransferase(cyclizing) (EC 2.3.1.74), encoded by unknown gene.
- 3 H+ + 3 Malonyl-CoA + 4-Coumaroyl-CoA -> 4 CoA + 3 CO2 + Isosalipurpol in the endoplasmic_Reticulum_0. Malonyl-CoA:4-Coumaroyl-CoA malonyltransferase(cyclizing) (EC 2.3.1.74), encoded by unknown gene.
- NADPH + O2 + H+ + Naringenin -> H2O + NADP + Eriodictyol in the endoplasmic_Reticulum_0. flavonoid,NADPH:oxygen oxidoreductase (3'-hydroxylating) (EC 1.14.13.21, 1.14.13.88), encoded by unknown gene.

Subsystem: Flavonoid biosynthesis